382_genome (pavan-kumar-s/community_modelling): menaquinol-12 biosynthesis
Organism: an organism or community that the file does not name
5 reactions and 2 genes.

1. rxn04674 (rxn04674_c0), EC 2.1.1.163
   S-Adenosyl-L-methionine + Demethylphylloquinone -> H+ + S-Adenosyl-homocysteine + Vitamin K1  (cytosol)
   Genes: NODE_1_2600514_2601266

2. 1,4-dihydroxy-2-naphthoate octaprenyltransferase (rxn08333_c0), EC 2.5.1.74
   1-4-Dihydroxy-2-naphthoate + Farnesylfarnesylgeraniol -> PPi + CO2 + 2-Demethylmenaquinol 8  (cytosol)
   Genes: NODE_1_2698364_2697441

3. S-adenosylmethione:2-demthylmenaquinole methyltransferase (menaquinone 8) (rxn08130_c0), EC 2.1.1.163
   S-Adenosyl-L-methionine + 2-Demethylmenaquinol 8 -> H+ + S-Adenosyl-homocysteine + Menaquinol 8  (cytosol)
   Genes: NODE_1_2600514_2601266

4. 1-4-dihydroxy-2-naphthoate-hexaprenyltransferase (rxn13449_c0), EC 2.5.1.74
   1-4-Dihydroxy-2-naphthoate + all-trans-Hexaprenyl diphosphate -> PPi + CO2 + 2-[(2E,6E,10E,14E,18E)-3,7,11,15,19,23-hexamethyltetracosa-2,6,10,14,18,22-hexaen-1-yl]naphthalene-1,4-diol  (cytosol)
   Genes: NODE_1_2698364_2697441

5. RXN-9220 (rxn25456_c0), EC 2.1.1.163
   S-Adenosyl-L-methionine + 2-[(2E,6E,10E,14E,18E)-3,7,11,15,19,23-hexamethyltetracosa-2,6,10,14,18,22-hexaen-1-yl]naphthalene-1,4-diol -> H+ + S-Adenosyl-homocysteine + Menaquinol6  (cytosol)
   Genes: NODE_1_2600514_2601266